Rickettsia prowazekii str. Madrid E (ModelSEED/ProjectNotebooks): Peptidoglycan biosynthesis
Organism: Rickettsia prowazekii str. Madrid E
5 reactions and 3 genes.
The model file names no subsystems; reactions are grouped by the subsystem or pathway that their identifiers have in BiGG, VMH, KEGG or MetaCyc, so a group may be only a fragment of its pathway.

reaction | equation | compartment | EC | gene rule | PMID
rxn03901: Undecaprenyl-diphosphate phosphohydrolase | H2O + Bactoprenyl diphosphate -> Phosphate + Undecaprenylphosphate + H+ | cytosol | 3.6.1.27 | INITIAL | -
rxn03904: UDPMurAc(oyl-L-Ala-D-gamma-Glu-L-Lys-D-Ala-D-Ala):undecaprenyl- | Undecaprenylphosphate + UDP-N-acetylmuramoyl-L-alanyl-D-glutamyl-6-carboxy-L-lysyl-D-alanyl- D-alanine <-> UMP + Undecaprenyl-diphospho-N-acetylmuramoyl-L-alanyl-D-glutamyl-meso-2-6-diaminopimeloyl-D-alanyl-D-alanine | cytosol | 2.7.8.13 | peg_567 | -
rxn03903: UDPMurAc(oyl-L-Ala-D-gamma-Glu-L-Lys-D-Ala-D-Ala):undecaprenyl- | Undecaprenylphosphate + UDPMurAc(oyl-L-Ala-D-gamma-Glu-L-Lys-D-Ala-D-Ala) <-> UMP + MurAc(oyl-L-Ala-D-gamma-Glu-L-Lys-D-Ala-D-Ala)-diphospho- undecaprenol | cytosol | 2.7.8.13 | peg_567 | -
rxn03933: UDP-N-acetylglucosamine-N-acetylmuramyl-(pentapeptide)pyrophosphoryl-undecaprenol N-acetylglucosamine transferase | UDP-N-acetylglucosamine + MurAc(oyl-L-Ala-D-gamma-Glu-L-Lys-D-Ala-D-Ala)-diphospho- undecaprenol <-> Undecaprenyl-diphospho-N-acetylmuramoyl-(N-acetylglucosamine)-L-alanyl-gamma-D-glutamyl-L-lysyl-D-alanyl-D-alanine + UDP | cytosol | 2.4.1.227 | peg_397 | -
rxn03408: UDP-N-acetylglucosamine-N-acetylmuramyl-(pentapeptide)pyrophosphoryl-undecaprenol N-acetylglucosamine transferase | Undecaprenyl-diphospho-N-acetylmuramoyl-L-alanyl-D-glutamyl-meso-2-6-diaminopimeloyl-D-alanyl-D-alanine + UDP-N-acetylglucosamine <-> UDP + Undecaprenyl-diphospho-N-acetylmuramoyl--N-acetylglucosamine-L-ala-D-glu-meso-2-6-diaminopimeloyl-D-ala-D-ala | cytosol | 2.4.1.227 | peg_397 | -

Genes: peg_397, INITIAL, peg_567